SW620_Zielinski_2017_core (PhysiCelldFBA/dfba_sbml_models): Transport, Mitochondrial
Organism: Homo sapiens
27 reactions and 22 genes.
The model file names no subsystems; reactions are grouped by the subsystem or pathway that their identifiers have in BiGG, VMH, KEGG or MetaCyc, so a group may be only a fragment of its pathway.

1. 3-methyl-2-oxobutanoate mitochondrial transport via proton symport
   3-Methyl-2-oxobutanoate [cytosol] + H+ [cytosol] <=> 3-Methyl-2-oxobutanoate [mitochondrion] + H+ [mitochondrion]

2. 3-Methyl-2-oxopentanoate mitochondrial transport via proton symport
   (S)-3-Methyl-2-oxopentanoate [cytosol] + H+ [cytosol] <=> (S)-3-Methyl-2-oxopentanoate [mitochondrion] + H+ [mitochondrion]

3. 4-methyl-2-oxopentanoate mitochondrial transport  via proton symport
   4-Methyl-2-oxopentanoate [cytosol] + H+ [cytosol] <=> 4-Methyl-2-oxopentanoate [mitochondrion] + H+ [mitochondrion]

4. Acetoacetate mitochondrial transport via H+ symport
   Acetoacetate [cytosol] + H+ [cytosol] <=> Acetoacetate [mitochondrion] + H+ [mitochondrion]
   Genes: SLC16A1

5. O-acetylcarnintine transport into mitochondria via diffusion
   O-Acetylcarnitine [cytosol] => O-Acetylcarnitine [mitochondrion]
   Genes: SLC25A20

6. arginine mitochondrial transport via ornithine carrier
   L-Arginine [cytosol] + H+ [mitochondrion] <=> H+ [cytosol] + L-Arginine [mitochondrion]
   Genes: SLC25A2 or SLC25A15

7. L-asparagine transport, mitochondrial
   L-Asparagine [cytosol] <=> L-Asparagine [mitochondrion]

8. aspartate-glutamate mitochondrial shuttle
   L-Glutamate [cytosol] + H+ [cytosol] + L-Aspartate [mitochondrion] <=> L-Aspartate [cytosol] + L-Glutamate [mitochondrion] + H+ [mitochondrion]
   Genes: SLC25A12 or SLC25A13

9. L-glutamate reversible transport via proton symport, mitochondrial
   L-Glutamate [cytosol] + H+ [cytosol] <=> L-Glutamate [mitochondrion] + H+ [mitochondrion]
   Genes: SLC25A12 or SLC25A13 or SLC25A22 or SLC25A18

10. ADP/ATP transporter, mitochondrial, EC 2.7.4.6
   ADP [cytosol] + ATP [mitochondrion] <=> ATP [cytosol] + ADP [mitochondrion]
   Genes: SLC25A4 or SLC25A5 or SLC25A6

11. CO2 transport (diffusion), mitochondrial
   CO2 [cytosol] <=> CO2 [mitochondrion]

12. L-carnitine transport out of mitochondria via diffusion
   L-Carnitine [mitochondrion] <=> L-Carnitine [cytosol]
   Genes: SLC25A20

13. fumarate transport, mitochondrial
   Fumarate [cytosol] + Phosphate [mitochondrion] <=> Phosphate [cytosol] + Fumarate [mitochondrion]
   Genes: SLC25A10

14. L-glutamine transport via electroneutral transporter
   L-Glutamine [cytosol] <=> L-Glutamine [mitochondrion]

15. glycine passive transport to mitochondria
   Glycine [cytosol] <=> Glycine [mitochondrion]

16. H2O transport, mitochondrial
   H2O [cytosol] <=> H2O [mitochondrion]
   Genes: AQP8

17. Uncoupling protein
   H+ [cytosol] <=> H+ [mitochondrion]
   Genes: UCP3 or UCP1 or UCP2 or UCP3 or SLC25A27 or SLC25A14 or SLC25A14

18. Lysine mitochondrial transport via ornithine carrier
   L-Lysine [cytosol] + H+ [mitochondrion] <=> H+ [cytosol] + L-Lysine [mitochondrion]
   Genes: SLC25A2 or SLC25A15

19. O2 transport (diffusion)
   O2 [cytosol] <=> O2 [mitochondrion]

20. ornithine mitochondrial transport via proton antiport
   H+ [cytosol] + Ornithine [mitochondrion] <=> Ornithine [cytosol] + H+ [mitochondrion]
   Genes: SLC25A2 or SLC25A15

21. ornithine mitochondrial transport exchange with citruline
   L-Citrulline [cytosol] + H+ [cytosol] + Ornithine [mitochondrion] <=> Ornithine [cytosol] + L-Citrulline [mitochondrion] + H+ [mitochondrion]
   Genes: SLC25A15 or SLC25A2

22. phosphatidylethanolamine scramblase
   phosphatidylethanolamine (homo sapiens) [cytosol] <=> phosphatidylethanolamine (homo sapiens) [mitochondrion]

23. L-proline transport, mitochondrial
   L-Proline [cytosol] <=> L-Proline [mitochondrion]

24. phosphatidylserine flippase
   ATP [cytosol] + H2O [cytosol] + phosphatidylserine (homo sapiens) [cytosol] => ADP [cytosol] + H+ [cytosol] + Phosphate [cytosol] + phosphatidylserine (homo sapiens) [mitochondrion]
   Genes: ATP8A1 or ATP10A

25. pyruvate mitochondrial transport via proton symport
   H+ [cytosol] + Pyruvate [cytosol] <=> H+ [mitochondrion] + Pyruvate [mitochondrion]
   Genes: SLC16A1

26. alpha-ketoglutarate/malate transporter
   L-Malate [cytosol] + 2-Oxoglutarate [mitochondrion] <=> 2-Oxoglutarate [cytosol] + L-Malate [mitochondrion]
   Genes: SLC25A11

27. citrate transport, mitochondrial
   Citrate [cytosol] + L-Malate [mitochondrion] <=> L-Malate [cytosol] + Citrate [mitochondrion]
   Genes: SLC25A1

Genes: SLC16A1, SLC25A20, SLC25A11, SLC25A2, SLC25A15, SLC25A12, SLC25A13, SLC25A4, SLC25A5, SLC25A6, SLC25A1, SLC25A10, SLC25A22, SLC25A18, AQP8, UCP3, UCP1, UCP2, SLC25A27, SLC25A14, ATP8A1, ATP10A